Glycolysis / Gluconeogenesis - Helicobacter pylori oki898
KEGG pathway hpyj00010
Organism: Helicobacter pylori oki898 (Prokaryotes > Bacteria > Campylobacterota > Helicobacter)
The steps and any description are KEGG's general ones. This genome's genes are matched to them by orthology.
Only part of this genome's gene assignments is listed here.
Class: Metabolism > Carbohydrate metabolism

Glycolysis is the process of converting glucose into pyruvate and generating small amounts of ATP (energy) and NADH (reducing power). It is a central pathway that produces important precursor metabolites: six-carbon compounds of glucose-6P and fructose-6P and three-carbon compounds of glycerone-P, glyceraldehyde-3P, glycerate-3P, phosphoenolpyruvate, and pyruvate. Acetyl-CoA, another important precursor metabolite, is produced by oxidative decarboxylation of pyruvate. When the enzyme genes of this pathway are examined in completely sequenced genomes, the reaction steps of three-carbon compounds from glycerone-P to pyruvate form a conserved core module, which is found in almost all organisms and which sometimes contains operon structures in bacterial genomes. Gluconeogenesis is a synthesis pathway of glucose from noncarbohydrate precursors. It is essentially a reversal of glycolysis with minor variations of alternative paths.

Glycolysis (Embden-Meyerhof pathway), glucose => pyruvate (module M00001, partly present)
(1) alpha-D-Glucose => alpha-D-Glucose 6-phosphate. ATP + alpha-D-Glucose <=> ADP + alpha-D-Glucose 6-phosphate (R01786, EC 2.7.1.2). Catalysed by glucokinase: HPOKI898_05800.
(2) alpha-D-Glucose 6-phosphate <=> D-Fructose 6-phosphate (R13199, EC 5.3.1.9). Catalysed by glucose-6-phosphate isomerase: HPOKI898_06155.
(3) D-Fructose 6-phosphate => D-Fructose 1,6-bisphosphate. Reaction R00756 or R05805.
(4) D-Fructose 1,6-bisphosphate <=> Glycerone phosphate + D-Glyceraldehyde 3-phosphate (R01068, EC 4.1.2.13). Catalysed by fructose-bisphosphate aldolase, class II: HPOKI898_01195.
(5) Glycerone phosphate <=> D-Glyceraldehyde 3-phosphate. D-Glyceraldehyde 3-phosphate <=> Glycerone phosphate (R01015, EC 5.3.1.1). Catalysed by triosephosphate isomerase (TIM): HPOKI898_01270.
(6) D-Glyceraldehyde 3-phosphate <=> 3-Phospho-D-glyceroyl phosphate. D-Glyceraldehyde 3-phosphate + Orthophosphate + NAD+ <=> 3-Phospho-D-glyceroyl phosphate + NADH + H+ (R01061, EC 1.2.1.12). Catalysed by glyceraldehyde 3-phosphate dehydrogenase (phosphorylating): HPOKI898_04810, HPOKI898_07120.
(7) 3-Phospho-D-glyceroyl phosphate <=> 3-Phospho-D-glycerate. ATP + 3-Phospho-D-glycerate <=> ADP + 3-Phospho-D-glyceroyl phosphate (R01512, EC 2.7.2.3). Catalysed by phosphoglycerate kinase: pgk (HPOKI898_07115).
(8) 3-Phospho-D-glycerate <=> 2-Phospho-D-glycerate. 2-Phospho-D-glycerate <=> 3-Phospho-D-glycerate (R01518, EC 5.4.2.12). Catalysed by 2,3-bisphosphoglycerate-independent phosphoglycerate mutase: HPOKI898_05100.
(9) 2-Phospho-D-glycerate <=> Phosphoenolpyruvate. 2-Phospho-D-glycerate <=> Phosphoenolpyruvate + H2O (R00658, EC 4.2.1.11). Catalysed by enolase 1/2/3: eno (HPOKI898_01080).
(10) Phosphoenolpyruvate => Pyruvate. Reaction R00200.

Further reactions
D-Fructose 1,6-bisphosphate => D-Fructose 6-phosphate. D-Fructose 1,6-bisphosphate + H2O <=> D-Fructose 6-phosphate + Orthophosphate (R00762, EC 3.1.3.11). Catalysed by fructose-1,6-bisphosphatase I: HPOKI898_07875.
Pyruvate <=> Acetyl-CoA. 2 Reduced ferredoxin + Acetyl-CoA + CO2 + 2 H+ <=> 2 Oxidized ferredoxin + Pyruvate + CoA (R01196, EC 1.2.7.1, 1.2.7.11). Catalysed by pyruvate ferredoxin oxidoreductase delta subunit: porD (HPOKI898_05840); 2-oxoglutarate/2-oxoacid ferredoxin oxidoreductase subunit alpha: HPOKI898_04065; 2-oxoglutarate/2-oxoacid ferredoxin oxidoreductase subunit beta: HPOKI898_04060.
beta-D-Glucose => beta-D-Glucose 6-phosphate. ATP + beta-D-Glucose <=> ADP + beta-D-Glucose 6-phosphate (R01600, EC 2.7.1.2). Catalysed by glucokinase: HPOKI898_05800.
alpha-D-Glucose 6-phosphate <=> beta-D-Glucose 6-phosphate (R02739, EC 5.3.1.9). Catalysed by glucose-6-phosphate isomerase: HPOKI898_06155.
alpha-D-Glucose 6-phosphate <=> beta-D-Fructose 6-phosphate (R02740, EC 5.3.1.9). Catalysed by glucose-6-phosphate isomerase: HPOKI898_06155.
Pyruvate <=> Phosphoenolpyruvate. ATP + Pyruvate + H2O <=> AMP + Phosphoenolpyruvate + Orthophosphate (R00199, EC 2.7.9.2). Catalysed by pyruvate, water dikinase: HPOKI898_00905.
Acetate => Acetyl-CoA. ATP + Acetate + CoA <=> AMP + Diphosphate + Acetyl-CoA (R00235, EC 6.2.1.1). Catalysed by acetyl-CoA synthetase: HPOKI898_02320.
Ethanol <=> Acetaldehyde. Ethanol + NADP+ <=> Acetaldehyde + NADPH + H+ (R00746, EC 1.1.1.2). Catalysed by alcohol dehydrogenase (NADP+): HPOKI898_05805.
D-Glucose 1-phosphate <=> alpha-D-Glucose 6-phosphate (R00959, EC 5.4.2.2). Catalysed by phosphomannomutase / phosphoglucomutase: HPOKI898_06770.

Modules complete in this genome
Pyruvate oxidation, pyruvate => acetyl-CoA (M00307)
